Lipoic acid metabolism - Paenibacillus sp. FSL R7-0273
KEGG pathway paea00785
Organism: Paenibacillus sp. FSL R7-0273 (Prokaryotes > Bacteria > Bacilli > Paenibacillus)
Genes are placed on KEGG's reference pathway by orthology. The organism may not use every step.
Class: Metabolism > Metabolism of cofactors and vitamins

[Pyruvate oxidation, pyruvate => acetyl-CoA (module M00307, complete in this genome)]
Step 1: Pyruvate + Thiamin diphosphate => 2-(alpha-Hydroxyethyl)thiamine diphosphate. Pyruvate + Thiamin diphosphate <=> 2-(alpha-Hydroxyethyl)thiamine diphosphate + CO2 (R00014, EC 1.2.4.1). Catalysed by pyruvate dehydrogenase E1 component subunit alpha: R70723_18115; pyruvate dehydrogenase E1 component subunit beta: R70723_18110.
Step 2: 2-(alpha-Hydroxyethyl)thiamine diphosphate + Enzyme N6-(lipoyl)lysine <=> [Dihydrolipoyllysine-residue acetyltransferase] S-acetyldihydrolipoyllysine + Thiamin diphosphate (R03270, EC 1.2.4.1). Catalysed by pyruvate dehydrogenase E1 component subunit alpha: R70723_18115; pyruvate dehydrogenase E1 component subunit beta: R70723_18110.
Step 3: [Dihydrolipoyllysine-residue acetyltransferase] S-acetyldihydrolipoyllysine => Acetyl-CoA + Enzyme N6-(dihydrolipoyl)lysine. Acetyl-CoA + Enzyme N6-(dihydrolipoyl)lysine <=> CoA + [Dihydrolipoyllysine-residue acetyltransferase] S-acetyldihydrolipoyllysine (R02569, EC 2.3.1.12). Catalysed by pyruvate dehydrogenase E2 component (dihydrolipoyllysine-residue acetyltransferase): R70723_18105.
* Alternative to steps 1-3: Pyruvate => Acetyl-CoA. Pyruvate + CoA + NAD+ <=> Acetyl-CoA + CO2 + NADH + H+ (R00209, EC 1.2.1.104). Catalysed by pyruvate dehydrogenase E1 component subunit alpha: R70723_18115; pyruvate dehydrogenase E1 component subunit beta: R70723_18110; dihydrolipoyl dehydrogenase: R70723_18100, R70723_22090; pyruvate dehydrogenase E2 component (dihydrolipoyllysine-residue acetyltransferase): R70723_18105. Alternatively: 2 Reduced ferredoxin + Acetyl-CoA + CO2 + 2 H+ <=> 2 Oxidized ferredoxin + Pyruvate + CoA (R01196, EC 1.2.7.1). Catalysed by pyruvate ferredoxin oxidoreductase alpha subunit: R70723_15785, R70723_18585; pyruvate ferredoxin oxidoreductase gamma subunit: R70723_15780.
Step 4: Enzyme N6-(dihydrolipoyl)lysine <=> Enzyme N6-(lipoyl)lysine. Enzyme N6-(dihydrolipoyl)lysine + NAD+ <=> Enzyme N6-(lipoyl)lysine + NADH + H+ (R07618, EC 1.8.1.4). Catalysed by dihydrolipoyl dehydrogenase: R70723_18100, R70723_22090.

[Glycine cleavage system (module M00621, complete in this genome)]
Step 1: Glycine + Lipoylprotein <=> [Protein]-S8-aminomethyldihydrolipoyllysine + CO2 (R03425, EC 1.4.4.2). Catalysed by glycine cleavage system P protein (glycine dehydrogenase) subunit 1: R70723_30030; glycine cleavage system P protein (glycine dehydrogenase) subunit 2: R70723_30035.
Step 2: [Protein]-S8-aminomethyldihydrolipoyllysine + Tetrahydrofolate <=> Dihydrolipoylprotein + 5,10-Methylenetetrahydrofolate + Ammonia (R04125, EC 2.1.2.10). Catalysed by glycine cleavage system T protein (aminomethyltransferase): R70723_30025.
Step 3: Dihydrolipoylprotein <=> Lipoylprotein. Dihydrolipoylprotein + NAD+ <=> Lipoylprotein + NADH + H+ (R03815, EC 1.8.1.4). Catalysed by dihydrolipoyl dehydrogenase: R70723_18100, R70723_22090.
Step 4: From the substrate of step 2: Glycine + Tetrahydrofolate => Ammonia + 5,10-Methylenetetrahydrofolate. Glycine + Tetrahydrofolate + NAD+ <=> 5,10-Methylenetetrahydrofolate + Ammonia + CO2 + NADH + H+ (R01221, EC 1.4.1.27). Catalysed by glycine cleavage system P protein (glycine dehydrogenase) subunit 1: R70723_30030; glycine cleavage system P protein (glycine dehydrogenase) subunit 2: R70723_30035; dihydrolipoyl dehydrogenase: R70723_18100, R70723_22090; glycine cleavage system T protein (aminomethyltransferase): R70723_30025; glycine cleavage system H protein: R70723_30015.

[Further reactions]
* Dihydrolipoylprotein => Enzyme N6-(dihydrolipoyl)lysine. Dihydrolipoylprotein + Lipoyl-carrier protein E2 <=> Glycine cleavage system H + Enzyme N6-(dihydrolipoyl)lysine (R12432, EC 2.3.1.204). Catalysed by lipoyl-[GcvH]:protein N-lipoyltransferase: R70723_02465.
* Links Enzyme N6-(dihydrolipoyl)lysine + 2-Methylpropanoyl-CoA and [Dihydrolipoyllysine-residue (2-methylpropanoyl)transferase] S-(2-methylpropanoyl)dihydrolipoyllysine. 2-Methylpropanoyl-CoA + Enzyme N6-(dihydrolipoyl)lysine <=> CoA + [Dihydrolipoyllysine-residue (2-methylpropanoyl)transferase] S-(2-methylpropanoyl)dihydrolipoyllysine (R02662, EC 2.3.1.168). Catalysed by 2-oxoisovalerate dehydrogenase E2 component (dihydrolipoyl transacylase): R70723_22075.
* Links Enzyme N6-(dihydrolipoyl)lysine + (S)-2-Methylbutanoyl-CoA and [Dihydrolipoyllysine-residue (2-methylpropanoyl)transferase] S-(2-methylbutanoyl)dihydrolipoyllysine. (S)-2-Methylbutanoyl-CoA + Enzyme N6-(dihydrolipoyl)lysine <=> CoA + [Dihydrolipoyllysine-residue (2-methylpropanoyl)transferase] S-(2-methylbutanoyl)dihydrolipoyllysine (R03174, EC 2.3.1.168). Catalysed by 2-oxoisovalerate dehydrogenase E2 component (dihydrolipoyl transacylase): R70723_22075.
* Links Enzyme N6-(dihydrolipoyl)lysine + 3-Methylbutanoyl-CoA and [Dihydrolipoyllysine-residue (2-methylpropanoyl)transferase] S-(3-methylbutanoyl)dihydrolipoyllysine. 3-Methylbutanoyl-CoA + Enzyme N6-(dihydrolipoyl)lysine <=> CoA + [Dihydrolipoyllysine-residue (2-methylpropanoyl)transferase] S-(3-methylbutanoyl)dihydrolipoyllysine (R04097, EC 2.3.1.168). Catalysed by 2-oxoisovalerate dehydrogenase E2 component (dihydrolipoyl transacylase): R70723_22075.
* 2-Oxoglutarate + Thiamin diphosphate => 3-Carboxy-1-hydroxypropyl-ThPP. 2-Oxoglutarate + Thiamin diphosphate <=> 3-Carboxy-1-hydroxypropyl-ThPP + CO2 (R00621, EC 1.2.4.2). Catalysed by 2-oxoglutarate dehydrogenase E1 component: R70723_01715.
* 3-Carboxy-1-hydroxypropyl-ThPP + Enzyme N6-(lipoyl)lysine <=> [Dihydrolipoyllysine-residue succinyltransferase] S-succinyldihydrolipoyllysine + Thiamin diphosphate (R03316, EC 1.2.4.2). Catalysed by 2-oxoglutarate dehydrogenase E1 component: R70723_01715.
* Links Thiamin diphosphate + 3-Methyl-2-oxobutanoic acid and 2-Methyl-1-hydroxypropyl-ThPP. 3-Methyl-2-oxobutanoic acid + Thiamin diphosphate <=> 2-Methyl-1-hydroxypropyl-ThPP + CO2 (R07599, EC 1.2.4.4). Catalysed by 2-oxoisovalerate dehydrogenase E1 component subunit alpha: R70723_22085; 2-oxoisovalerate dehydrogenase E1 component subunit beta: R70723_22080.
* Links 2-Methyl-1-hydroxypropyl-ThPP + Enzyme N6-(lipoyl)lysine and Thiamin diphosphate + [Dihydrolipoyllysine-residue (2-methylpropanoyl)transferase] S-(2-methylpropanoyl)dihydrolipoyllysine. 2-Methyl-1-hydroxypropyl-ThPP + Enzyme N6-(lipoyl)lysine <=> [Dihydrolipoyllysine-residue (2-methylpropanoyl)transferase] S-(2-methylpropanoyl)dihydrolipoyllysine + Thiamin diphosphate (R07600, EC 1.2.4.4). Catalysed by 2-oxoisovalerate dehydrogenase E1 component subunit alpha: R70723_22085; 2-oxoisovalerate dehydrogenase E1 component subunit beta: R70723_22080.
* Links Thiamin diphosphate + 4-Methyl-2-oxopentanoate and 3-Methyl-1-hydroxybutyl-ThPP. 4-Methyl-2-oxopentanoate + Thiamin diphosphate <=> 3-Methyl-1-hydroxybutyl-ThPP + CO2 (R07601, EC 1.2.4.4). Catalysed by 2-oxoisovalerate dehydrogenase E1 component subunit alpha: R70723_22085; 2-oxoisovalerate dehydrogenase E1 component subunit beta: R70723_22080.
* Links 3-Methyl-1-hydroxybutyl-ThPP + Enzyme N6-(lipoyl)lysine and Thiamin diphosphate + [Dihydrolipoyllysine-residue (2-methylpropanoyl)transferase] S-(3-methylbutanoyl)dihydrolipoyllysine. 3-Methyl-1-hydroxybutyl-ThPP + Enzyme N6-(lipoyl)lysine <=> [Dihydrolipoyllysine-residue (2-methylpropanoyl)transferase] S-(3-methylbutanoyl)dihydrolipoyllysine + Thiamin diphosphate (R07602, EC 1.2.4.4). Catalysed by 2-oxoisovalerate dehydrogenase E1 component subunit alpha: R70723_22085; 2-oxoisovalerate dehydrogenase E1 component subunit beta: R70723_22080.
* Links Thiamin diphosphate + (S)-3-Methyl-2-oxopentanoic acid and 2-Methyl-1-hydroxybutyl-ThPP. (S)-3-Methyl-2-oxopentanoic acid + Thiamin diphosphate <=> 2-Methyl-1-hydroxybutyl-ThPP + CO2 (R07603, EC 1.2.4.4). Catalysed by 2-oxoisovalerate dehydrogenase E1 component subunit alpha: R70723_22085; 2-oxoisovalerate dehydrogenase E1 component subunit beta: R70723_22080.
* Links 2-Methyl-1-hydroxybutyl-ThPP + Enzyme N6-(lipoyl)lysine and Thiamin diphosphate + [Dihydrolipoyllysine-residue (2-methylpropanoyl)transferase] S-(2-methylbutanoyl)dihydrolipoyllysine. 2-Methyl-1-hydroxybutyl-ThPP + Enzyme N6-(lipoyl)lysine <=> [Dihydrolipoyllysine-residue (2-methylpropanoyl)transferase] S-(2-methylbutanoyl)dihydrolipoyllysine + Thiamin diphosphate (R07604, EC 1.2.4.4). Catalysed by 2-oxoisovalerate dehydrogenase E1 component subunit alpha: R70723_22085; 2-oxoisovalerate dehydrogenase E1 component subunit beta: R70723_22080.
* [Dihydrolipoyllysine-residue succinyltransferase] S-glutaryldihydrolipoyllysine => Enzyme N6-(dihydrolipoyl)lysine + Glutaryl-CoA. Glutaryl-CoA + Enzyme N6-(dihydrolipoyl)lysine <=> CoA + [Dihydrolipoyllysine-residue succinyltransferase] S-glutaryldihydrolipoyllysine (R02571, EC 2.3.1.61). Catalysed by 2-oxoglutarate dehydrogenase E2 component (dihydrolipoamide succinyltransferase): R70723_01710.
* [Dihydrolipoyllysine-residue succinyltransferase] S-succinyldihydrolipoyllysine => Succinyl-CoA + Enzyme N6-(dihydrolipoyl)lysine. Succinyl-CoA + Enzyme N6-(dihydrolipoyl)lysine <=> CoA + [Dihydrolipoyllysine-residue succinyltransferase] S-succinyldihydrolipoyllysine (R02570, EC 2.3.1.61). Catalysed by 2-oxoglutarate dehydrogenase E2 component (dihydrolipoamide succinyltransferase): R70723_01710.
* (R)-Lipoate => Lipoyl-AMP. ATP + (R)-Lipoate <=> Diphosphate + Lipoyl-AMP (R07770, EC 6.3.1.20). Catalysed by lipoate---protein ligase: R70723_06055.
* Octanoic acid => [Lipoyl-carrier protein E2]-N6-octanoyl-L-lysine. ATP + Octanoic acid + Lipoyl-carrier protein E2 <=> [Lipoyl-carrier protein E2]-N6-octanoyl-L-lysine + AMP + Diphosphate (R12429, EC 6.3.1.20). Catalysed by lipoate---protein ligase: R70723_06055.
* (R)-Lipoate => Lipoylprotein. ATP + (R)-Lipoate + Glycine cleavage system H <=> Lipoylprotein + AMP + Diphosphate (R12433, EC 6.3.1.20). Catalysed by lipoate---protein ligase: R70723_06055.
* Dihydrolipoate => Dihydrolipoyl-AMP. ATP + Dihydrolipoate <=> Dihydrolipoyl-AMP + Diphosphate (R12434). Catalysed by lipoate---protein ligase: R70723_06055.
* (R)-Lipoate => Enzyme N6-(lipoyl)lysine. ATP + (R)-Lipoate + Lipoyl-carrier protein E2 <=> Enzyme N6-(lipoyl)lysine + AMP + Diphosphate (R12449, EC 6.3.1.20). Catalysed by lipoate---protein ligase: R70723_06055.

[Modules complete in this genome]
* Glycine cleavage system (M00621)
* Pyruvate oxidation, pyruvate => acetyl-CoA (M00307)
